A KEGG organism pathway
Organism: Yersinia enterocolitica FORC_002 (Prokaryotes > Bacteria > Enterobacteria > Yersinia) (part 1 of 3)
Derived from the reference map by orthology, which does not show that the pathway is active here.

Reaction sequence 1
1. L-Glutamate <=> L-Glutamyl-tRNA(Glu). tRNA(Glu) + L-Glutamate + ATP <=> L-Glutamyl-tRNA(Glu) + Diphosphate + AMP (R05578, EC 6.1.1.17). Catalysed by glutamyl-tRNA synthetase: FORC2_1237.
2. L-Glutamyl-tRNA(Glu) <=> (S)-4-Amino-5-oxopentanoate. L-Glutamyl-tRNA(Glu) + NADPH + H+ <=> (S)-4-Amino-5-oxopentanoate + tRNA(Glu) + NADP+ (R04109, EC 1.2.1.70). Catalysed by glutamyl-tRNA reductase: FORC2_1835.
3. (S)-4-Amino-5-oxopentanoate <=> 5-Aminolevulinate. 5-Aminolevulinate <=> (S)-4-Amino-5-oxopentanoate (R02272, EC 5.4.3.8). Catalysed by glutamate-1-semialdehyde 2,1-aminomutase: FORC2_3365.
4. 5-Aminolevulinate <=> Porphobilinogen. 2 5-Aminolevulinate <=> Porphobilinogen + 2 H2O (R00036, EC 4.2.1.24). Catalysed by porphobilinogen synthase: FORC2_3840.
5. Porphobilinogen <=> Hydroxymethylbilane. 4 Porphobilinogen + H2O <=> Hydroxymethylbilane + 4 Ammonia (R00084, EC 2.5.1.61). Catalysed by hydroxymethylbilane synthase: FORC2_3913.
6. Hydroxymethylbilane <=> Uroporphyrinogen III. Hydroxymethylbilane <=> Uroporphyrinogen III + H2O (R03165, EC 4.2.1.75). Catalysed by uroporphyrinogen-III synthase: FORC2_3914.
7. Uroporphyrinogen III <=> Coproporphyrinogen III. Uroporphyrinogen III <=> Coproporphyrinogen III + 4 CO2 (R03197, EC 4.1.1.37). Catalysed by uroporphyrinogen decarboxylase: FORC2_3808.
8. Coproporphyrinogen III <=> Protoporphyrinogen IX. Coproporphyrinogen III + Oxygen <=> Protoporphyrinogen IX + 2 CO2 + 2 H2O (R03220, EC 1.3.3.3). Catalysed by coproporphyrinogen III oxidase: FORC2_1205. Alternatively: Coproporphyrinogen III + 2 S-Adenosyl-L-methionine <=> Protoporphyrinogen IX + 2 CO2 + 2 L-Methionine + 2 5'-Deoxyadenosine (R06895, EC 1.3.98.3). Catalysed by oxygen-independent coproporphyrinogen III oxidase: FORC2_4070.
9. Protoporphyrinogen IX <=> Protoporphyrin. Protoporphyrinogen IX + 3 Quinone <=> Protoporphyrin + 3 Hydroquinone (R09489, EC 1.3.5.3). Catalysed by menaquinone-dependent protoporphyrinogen oxidase: FORC2_3831.
10. Protoporphyrin <=> Heme. Protoporphyrin + Fe2+ <=> Heme + 2 H+ (R00310, EC 4.98.1.1). Catalysed by protoporphyrin/coproporphyrin ferrochelatase: FORC2_3050.

Reaction sequence 2
1. Pyruvate <=> (S)-2-Acetolactate. (S)-2-Acetolactate + CO2 <=> 2 Pyruvate (R00226, EC 2.2.1.6). Catalysed by acetolactate synthase I/II/III large subunit: FORC2_0179, FORC2_2081, FORC2_3438, FORC2_3951; acetolactate synthase I/III small subunit: FORC2_2082, FORC2_3437; acetolactate synthase II small subunit: FORC2_3950.
2. (S)-2-Acetolactate <=> 3-Hydroxy-3-methyl-2-oxobutanoic acid (R05071, EC 1.1.1.86). Catalysed by ketol-acid reductoisomerase: FORC2_3944.
3. 3-Hydroxy-3-methyl-2-oxobutanoic acid <=> (R)-2,3-Dihydroxy-3-methylbutanoate. (R)-2,3-Dihydroxy-3-methylbutanoate + NADP+ <=> 3-Hydroxy-3-methyl-2-oxobutanoic acid + NADPH + H+ (R04440, EC 1.1.1.86). Catalysed by ketol-acid reductoisomerase: FORC2_3944.
Alternative to steps 2-3: (S)-2-Acetolactate => (R)-2,3-Dihydroxy-3-methylbutanoate. (R)-2,3-Dihydroxy-3-methylbutanoate + NADP+ <=> (S)-2-Acetolactate + NADPH + H+ (R04439, EC 1.1.1.86). Catalysed by ketol-acid reductoisomerase: FORC2_3944.
4. (R)-2,3-Dihydroxy-3-methylbutanoate <=> 3-Methyl-2-oxobutanoic acid. (R)-2,3-Dihydroxy-3-methylbutanoate <=> 3-Methyl-2-oxobutanoic acid + H2O (R04441, EC 4.2.1.9). Catalysed by dihydroxy-acid dehydratase: FORC2_3948.
5. 3-Methyl-2-oxobutanoic acid <=> L-Valine. L-Valine + 2-Oxoglutarate <=> 3-Methyl-2-oxobutanoic acid + L-Glutamate (R01214, EC 2.6.1.42). Catalysed by branched-chain amino acid aminotransferase: FORC2_3949.
6. New starting compound: 2-Oxobutanoate <=> (S)-2-Aceto-2-hydroxybutanoate. Pyruvate + 2-Oxobutanoate <=> (S)-2-Aceto-2-hydroxybutanoate + CO2 (R08648, EC 2.2.1.6). Catalysed by acetolactate synthase I/II/III large subunit: FORC2_0179, FORC2_2081, FORC2_3438, FORC2_3951; acetolactate synthase I/III small subunit: FORC2_2082, FORC2_3437; acetolactate synthase II small subunit: FORC2_3950.
7. (S)-2-Aceto-2-hydroxybutanoate <=> (R)-3-Hydroxy-3-methyl-2-oxopentanoate (R05069, EC 1.1.1.86). Catalysed by ketol-acid reductoisomerase: FORC2_3944.
8. (R)-3-Hydroxy-3-methyl-2-oxopentanoate <=> (R)-2,3-Dihydroxy-3-methylpentanoate. (R)-2,3-Dihydroxy-3-methylpentanoate + NADP+ <=> (R)-3-Hydroxy-3-methyl-2-oxopentanoate + NADPH + H+ (R05068, EC 1.1.1.86). Catalysed by ketol-acid reductoisomerase: FORC2_3944.
9. (R)-2,3-Dihydroxy-3-methylpentanoate <=> (S)-3-Methyl-2-oxopentanoic acid. (R)-2,3-Dihydroxy-3-methylpentanoate <=> (S)-3-Methyl-2-oxopentanoic acid + H2O (R05070, EC 4.2.1.9). Catalysed by dihydroxy-acid dehydratase: FORC2_3948.
10. (S)-3-Methyl-2-oxopentanoic acid <=> L-Isoleucine. L-Isoleucine + 2-Oxoglutarate <=> (S)-3-Methyl-2-oxopentanoic acid + L-Glutamate (R02199, EC 2.6.1.42). Catalysed by branched-chain amino acid aminotransferase: FORC2_3949.

Reaction sequence 3
1. 5-Phospho-alpha-D-ribose 1-diphosphate <=> 1-(5-Phospho-D-ribosyl)-ATP. 1-(5-Phospho-D-ribosyl)-ATP + Diphosphate <=> ATP + 5-Phospho-alpha-D-ribose 1-diphosphate (R01071, EC 2.4.2.17). Catalysed by ATP phosphoribosyltransferase: FORC2_2748.
2. 1-(5-Phospho-D-ribosyl)-ATP <=> Phosphoribosyl-AMP. 1-(5-Phospho-D-ribosyl)-ATP + H2O <=> Phosphoribosyl-AMP + Diphosphate (R04035, EC 3.6.1.31). Catalysed by phosphoribosyl-AMP cyclohydrolase / phosphoribosyl-ATP pyrophosphohydrolase: FORC2_2755.
3. Phosphoribosyl-AMP <=> 5-(5-Phospho-D-ribosylaminoformimino)-1-(5-phosphoribosyl)-imidazole-4-carboxamide. Phosphoribosyl-AMP + H2O <=> 5-(5-Phospho-D-ribosylaminoformimino)-1-(5-phosphoribosyl)-imidazole-4-carboxamide (R04037, EC 3.5.4.19). Catalysed by phosphoribosyl-AMP cyclohydrolase / phosphoribosyl-ATP pyrophosphohydrolase: FORC2_2755.
4. 5-(5-Phospho-D-ribosylaminoformimino)-1-(5-phosphoribosyl)-imidazole-4-carboxamide <=> N-(5'-Phospho-D-1'-ribulosylformimino)-5-amino-1-(5''-phospho-D-ribosyl)-4-imidazolecarboxamide (R04640, EC 5.3.1.16). Catalysed by phosphoribosylformimino-5-aminoimidazole carboxamide ribotide isomerase: FORC2_2753.
5. N-(5'-Phospho-D-1'-ribulosylformimino)-5-amino-1-(5''-phospho-D-ribosyl)-4-imidazolecarboxamide <=> D-erythro-1-(Imidazol-4-yl)glycerol 3-phosphate. N-(5'-Phospho-D-1'-ribulosylformimino)-5-amino-1-(5''-phospho-D-ribosyl)-4-imidazolecarboxamide + L-Glutamine <=> D-erythro-1-(Imidazol-4-yl)glycerol 3-phosphate + 1-(5'-Phosphoribosyl)-5-amino-4-imidazolecarboxamide + L-Glutamate (R04558, EC 4.3.2.10). Catalysed by imidazole glycerol-phosphate synthase subunit HisF: FORC2_2754; imidazole glycerol-phosphate synthase subunit HisH: FORC2_2752.
6. D-erythro-1-(Imidazol-4-yl)glycerol 3-phosphate <=> 3-(Imidazol-4-yl)-2-oxopropyl phosphate. D-erythro-1-(Imidazol-4-yl)glycerol 3-phosphate <=> 3-(Imidazol-4-yl)-2-oxopropyl phosphate + H2O (R03457, EC 4.2.1.19). Catalysed by imidazoleglycerol-phosphate dehydratase / histidinol-phosphatase: FORC2_2751.
7. 3-(Imidazol-4-yl)-2-oxopropyl phosphate <=> L-Histidinol phosphate. L-Histidinol phosphate + 2-Oxoglutarate <=> 3-(Imidazol-4-yl)-2-oxopropyl phosphate + L-Glutamate (R03243, EC 2.6.1.9). Catalysed by histidinol-phosphate aminotransferase: FORC2_2750.
8. L-Histidinol phosphate <=> L-Histidinol. L-Histidinol phosphate + H2O <=> L-Histidinol + Orthophosphate (R03013, EC 3.1.3.15). Catalysed by imidazoleglycerol-phosphate dehydratase / histidinol-phosphatase: FORC2_2751; histidinol-phosphatase: FORC2_1501.
9. L-Histidinol <=> L-Histidinal. L-Histidinol + NAD+ <=> L-Histidinal + NADH + H+ (R03012, EC 1.1.1.23). Catalysed by histidinol dehydrogenase: FORC2_2749.
10. L-Histidinal <=> L-Histidine. L-Histidinal + H2O + NAD+ <=> L-Histidine + NADH + H+ (R01163, EC 1.1.1.23). Catalysed by histidinol dehydrogenase: FORC2_2749.

Reaction sequence 4
1. GTP <=> 2,5-Diamino-6-(5-phospho-D-ribosylamino)pyrimidin-4(3H)-one. GTP + 4 H2O <=> Formate + 2,5-Diamino-6-(5-phospho-D-ribosylamino)pyrimidin-4(3H)-one + 2 Orthophosphate (R00425, EC 3.5.4.25). Catalysed by GTP cyclohydrolase II: FORC2_1988.
2. 2,5-Diamino-6-(5-phospho-D-ribosylamino)pyrimidin-4(3H)-one <=> 5-Amino-6-(5'-phosphoribosylamino)uracil. 2,5-Diamino-6-(5-phospho-D-ribosylamino)pyrimidin-4(3H)-one + H2O <=> 5-Amino-6-(5'-phosphoribosylamino)uracil + Ammonia (R03459, EC 3.5.4.26). Catalysed by diaminohydroxyphosphoribosylaminopyrimidine deaminase / 5-amino-6-(5-phosphoribosylamino)uracil reductase: FORC2_3120.
3. 5-Amino-6-(5'-phosphoribosylamino)uracil <=> 5-Amino-6-(5'-phospho-D-ribitylamino)uracil. 5-Amino-6-(5'-phospho-D-ribitylamino)uracil + NADP+ <=> 5-Amino-6-(5'-phosphoribosylamino)uracil + NADPH + H+ (R03458, EC 1.1.1.193). Catalysed by diaminohydroxyphosphoribosylaminopyrimidine deaminase / 5-amino-6-(5-phosphoribosylamino)uracil reductase: FORC2_3120.
4. 5-Amino-6-(5'-phospho-D-ribitylamino)uracil <=> 5-Amino-6-(1-D-ribitylamino)uracil. 5-Amino-6-(5'-phospho-D-ribitylamino)uracil + H2O <=> 5-Amino-6-(1-D-ribitylamino)uracil + Orthophosphate (R07280, EC 3.1.3.104). Catalysed by FMN hydrolase / 5-amino-6-(5-phospho-D-ribitylamino)uracil phosphatase: FORC2_2362; FMN hydrolase / 5-amino-6-(5-phospho-D-ribitylamino)uracil phosphatase: FORC2_3906.
5. New starting compound: D-Ribulose 5-phosphate <=> L-3,4-Dihydroxybutan-2-one 4-phosphate. D-Ribulose 5-phosphate <=> L-3,4-Dihydroxybutan-2-one 4-phosphate + Formate (R07281, EC 4.1.99.12). Catalysed by 3,4-dihydroxy 2-butanone 4-phosphate synthase: FORC2_0584.
6. 5-Amino-6-(1-D-ribitylamino)uracil + L-3,4-Dihydroxybutan-2-one 4-phosphate <=> 6,7-Dimethyl-8-(D-ribityl)lumazine. 5-Amino-6-(1-D-ribitylamino)uracil + L-3,4-Dihydroxybutan-2-one 4-phosphate <=> 6,7-Dimethyl-8-(D-ribityl)lumazine + 2 H2O + Orthophosphate (R04457, EC 2.5.1.78). Catalysed by 6,7-dimethyl-8-ribityllumazine synthase: FORC2_3119.
7. 6,7-Dimethyl-8-(D-ribityl)lumazine <=> Riboflavin. 2 6,7-Dimethyl-8-(D-ribityl)lumazine <=> Riboflavin + 5-Amino-6-(1-D-ribitylamino)uracil (R00066, EC 2.5.1.9). Catalysed by riboflavin synthase: FORC2_2185.
8. Riboflavin <=> FMN. ATP + Riboflavin <=> ADP + FMN (R00549, EC 2.7.1.26). Catalysed by riboflavin kinase / FMN adenylyltransferase: FORC2_3481.
9. FMN <=> FAD. ATP + FMN <=> Diphosphate + FAD (R00161, EC 2.7.7.2). Catalysed by riboflavin kinase / FMN adenylyltransferase: FORC2_3481.

Reaction sequence 5
1. Chorismate <=> Isochorismate (R01717, EC 5.4.4.2). Catalysed by menaquinone-specific isochorismate synthase: FORC2_1416.
2. Isochorismate <=> 2-Succinyl-5-enolpyruvyl-6-hydroxy-3-cyclohexene-1-carboxylate. Isochorismate + 2-Oxoglutarate <=> 2-Succinyl-5-enolpyruvyl-6-hydroxy-3-cyclohexene-1-carboxylate + CO2 (R08165, EC 2.2.1.9). Catalysed by 2-succinyl-5-enolpyruvyl-6-hydroxy-3-cyclohexene-1-carboxylate synthase: FORC2_1417.
3. 2-Succinyl-5-enolpyruvyl-6-hydroxy-3-cyclohexene-1-carboxylate <=> (1R,6R)-6-Hydroxy-2-succinylcyclohexa-2,4-diene-1-carboxylate. 2-Succinyl-5-enolpyruvyl-6-hydroxy-3-cyclohexene-1-carboxylate <=> (1R,6R)-6-Hydroxy-2-succinylcyclohexa-2,4-diene-1-carboxylate + Pyruvate (R08166, EC 4.2.99.20). Catalysed by 2-succinyl-6-hydroxy-2,4-cyclohexadiene-1-carboxylate synthase: FORC2_1418.
4. (1R,6R)-6-Hydroxy-2-succinylcyclohexa-2,4-diene-1-carboxylate <=> 2-Succinylbenzoate. 2-Succinylbenzoate + H2O <=> (1R,6R)-6-Hydroxy-2-succinylcyclohexa-2,4-diene-1-carboxylate (R04031, EC 4.2.1.113). Catalysed by o-succinylbenzoate synthase: FORC2_1420.
5. 2-Succinylbenzoate <=> 2-Succinylbenzoyl-CoA. ATP + 2-Succinylbenzoate + CoA <=> AMP + Diphosphate + 2-Succinylbenzoyl-CoA (R04030, EC 6.2.1.26). Catalysed by o-succinylbenzoate---CoA ligase: FORC2_1421.
6. 2-Succinylbenzoyl-CoA <=> 1,4-Dihydroxy-2-naphthoyl-CoA. 2-Succinylbenzoyl-CoA <=> 1,4-Dihydroxy-2-naphthoyl-CoA + H2O (R07263, EC 4.1.3.36). Catalysed by naphthoate synthase: FORC2_1419.
7. 1,4-Dihydroxy-2-naphthoyl-CoA <=> 1,4-Dihydroxy-2-naphthoate. 1,4-Dihydroxy-2-naphthoyl-CoA + H2O <=> 1,4-Dihydroxy-2-naphthoate + CoA (R07262, EC 3.1.2.28). Catalysed by 1,4-dihydroxy-2-naphthoyl-CoA hydrolase: FORC2_2196.
8. 1,4-Dihydroxy-2-naphthoate + all-trans-Polyprenyl diphosphate <=> Demethylmenaquinol. all-trans-Polyprenyl diphosphate + 1,4-Dihydroxy-2-naphthoate <=> Demethylmenaquinol + Diphosphate + CO2 (R10757, EC 2.5.1.74). Catalysed by 1,4-dihydroxy-2-naphthoate polyprenyltransferase: FORC2_3995.
9. Demethylmenaquinol <=> Menaquinol. Demethylmenaquinol + S-Adenosyl-L-methionine <=> Menaquinol + S-Adenosyl-L-homocysteine (R09736, EC 2.1.1.163). Catalysed by demethylmenaquinone methyltransferase / 2-methoxy-6-polyprenyl-1,4-benzoquinol methylase: FORC2_3847.

Reaction sequence 6
1. Chorismate <=> 4-Hydroxybenzoate. 4-Hydroxybenzoate + Pyruvate <=> Chorismate (R01302, EC 4.1.3.40). Catalysed by chorismate lyase: FORC2_0329.
2. 4-Hydroxybenzoate + all-trans-Polyprenyl diphosphate <=> 4-Hydroxy-3-polyprenylbenzoate. all-trans-Polyprenyl diphosphate + 4-Hydroxybenzoate <=> 4-Hydroxy-3-polyprenylbenzoate + Diphosphate (R05000, EC 2.5.1.39). Catalysed by 4-hydroxybenzoate polyprenyltransferase: FORC2_0330.
3. 4-Hydroxy-3-polyprenylbenzoate <=> 2-Polyprenylphenol. 2-Polyprenylphenol + CO2 <=> 4-Hydroxy-3-polyprenylbenzoate (R04985, EC 4.1.1.98). Catalysed by 4-hydroxy-3-polyprenylbenzoate decarboxylase: FORC2_3838; flavin prenyltransferase: FORC2_1366.
4. 2-Polyprenylphenol <=> 2-Polyprenyl-6-hydroxyphenol. 2-Polyprenylphenol + NADPH + H+ + Oxygen <=> 2-Polyprenyl-6-hydroxyphenol + NADP+ + H2O (R08768, EC 1.14.13.240). Catalysed by 2-polyprenylphenol 6-hydroxylase: FORC2_0741.
5. 2-Polyprenyl-6-hydroxyphenol <=> 2-Polyprenyl-6-methoxyphenol. 2-Polyprenyl-6-hydroxyphenol + S-Adenosyl-L-methionine <=> 2-Polyprenyl-6-methoxyphenol + S-Adenosyl-L-homocysteine (R08769, EC 2.1.1.222). Catalysed by 2-polyprenyl-6-hydroxyphenyl methylase / 3-demethylubiquinone-9 3-methyltransferase: FORC2_1432.
6. 2-Polyprenyl-6-methoxyphenol <=> 2-Methoxy-6-all-trans-polyprenyl-1,4-benzoquinol. 2-Polyprenyl-6-methoxyphenol + Oxygen <=> 2-Methoxy-6-all-trans-polyprenyl-1,4-benzoquinol + H2O (R12658, EC 1.14.13.-). Catalysed by 2-octaprenyl-6-methoxyphenol hydroxylase: FORC2_0740.
7. 2-Methoxy-6-all-trans-polyprenyl-1,4-benzoquinol <=> 5-Methoxy-2-methyl-3-(all-trans-polyprenyl)benzene-1,4-diol. S-Adenosyl-L-methionine + 2-Methoxy-6-all-trans-polyprenyl-1,4-benzoquinol <=> S-Adenosyl-L-homocysteine + 5-Methoxy-2-methyl-3-(all-trans-polyprenyl)benzene-1,4-diol (R09737, EC 2.1.1.201). Catalysed by demethylmenaquinone methyltransferase / 2-methoxy-6-polyprenyl-1,4-benzoquinol methylase: FORC2_3847.
8. 5-Methoxy-2-methyl-3-(all-trans-polyprenyl)benzene-1,4-diol <=> 3-Demethylubiquinol. 5-Methoxy-2-methyl-3-(all-trans-polyprenyl)benzene-1,4-diol + Reduced acceptor + Oxygen <=> 3-Demethylubiquinol + Acceptor + H2O (R12067, EC 1.14.99.60). Catalysed by 3-demethoxyubiquinol 3-hydroxylase: FORC2_2968.
9. 3-Demethylubiquinol <=> Ubiquinol. S-Adenosyl-L-methionine + 3-Demethylubiquinol <=> S-Adenosyl-L-homocysteine + Ubiquinol (R12657, EC 2.1.1.64). Catalysed by 2-polyprenyl-6-hydroxyphenyl methylase / 3-demethylubiquinone-9 3-methyltransferase: FORC2_1432.

Reaction sequence 7
1. L-Glutamyl-tRNA(Glu) <=> (S)-4-Amino-5-oxopentanoate. Reaction R04109 (FORC2_1835), as in step 2 of reaction sequence 1.
2. (S)-4-Amino-5-oxopentanoate <=> 5-Aminolevulinate. Reaction R02272 (FORC2_3365), as in step 3 of reaction sequence 1.
3. 5-Aminolevulinate <=> Porphobilinogen. Reaction R00036 (FORC2_3840), as in step 4 of reaction sequence 1.
4. Porphobilinogen <=> Hydroxymethylbilane. Reaction R00084 (FORC2_3913), as in step 5 of reaction sequence 1.
5. Hydroxymethylbilane <=> Uroporphyrinogen III. Reaction R03165 (FORC2_3914), as in step 6 of reaction sequence 1.
6. Uroporphyrinogen III <=> Precorrin 2. 2 S-Adenosyl-L-methionine + Uroporphyrinogen III <=> 2 S-Adenosyl-L-homocysteine + Precorrin 2 (R03194, EC 2.1.1.107). Catalysed by uroporphyrin-III C-methyltransferase / precorrin-2 dehydrogenase / sirohydrochlorin ferrochelatase: FORC2_0226, FORC2_3339; uroporphyrin-III C-methyltransferase: FORC2_0156, FORC2_2729; uroporphyrin-III C-methyltransferase: FORC2_3915.
7. Precorrin 2 <=> Sirohydrochlorin. Precorrin 2 + NAD+ <=> Sirohydrochlorin + NADH + H+ (R03947, EC 1.3.1.76). Catalysed by uroporphyrin-III C-methyltransferase / precorrin-2 dehydrogenase / sirohydrochlorin ferrochelatase: FORC2_0226, FORC2_3339.
8. Sirohydrochlorin <=> Siroheme. Siroheme + 2 H+ <=> Fe2+ + Sirohydrochlorin (R02864, EC 4.99.1.4). Catalysed by uroporphyrin-III C-methyltransferase / precorrin-2 dehydrogenase / sirohydrochlorin ferrochelatase: FORC2_0226, FORC2_3339.

Reaction sequence 8
1. Chorismate <=> 4-Hydroxybenzoate. Reaction R01302 (FORC2_0329), as in step 1 of reaction sequence 6.
2. 4-Hydroxybenzoate + all-trans-Polyprenyl diphosphate <=> 4-Hydroxy-3-polyprenylbenzoate. Reaction R05000 (FORC2_0330), as in step 2 of reaction sequence 6.
3. 4-Hydroxy-3-polyprenylbenzoate <=> 2-Polyprenylphenol. Reaction R04985 (FORC2_3838, FORC2_1366), as in step 3 of reaction sequence 6.
4. 2-Polyprenylphenol <=> 2-Polyprenyl-6-hydroxyphenol. 2-Polyprenylphenol + Prephenate + Acceptor <=> 2-Polyprenyl-6-hydroxyphenol + Phenylpyruvate + CO2 + Reduced acceptor (R13439, EC 1.97.1.15). Catalysed by 2-(all-trans-polyprenyl)phenol 6-hydroxylase (prephenate) UbiU: FORC2_3637; 2-(all-trans-polyprenyl)phenol 6-hydroxylase (prephenate) UbiV: FORC2_3638.
5. 2-Polyprenyl-6-hydroxyphenol <=> 2-Polyprenyl-6-methoxyphenol. Reaction R08769 (FORC2_1432), as in step 5 of reaction sequence 6.
6. 2-Polyprenyl-6-methoxyphenol <=> 2-Methoxy-6-all-trans-polyprenyl-1,4-benzoquinol. 2-Polyprenyl-6-methoxyphenol + Prephenate + Acceptor <=> 2-Methoxy-6-all-trans-polyprenyl-1,4-benzoquinol + Phenylpyruvate + CO2 + Reduced acceptor (R13440, EC 1.97.1.15). Catalysed by 2-(all-trans-polyprenyl)phenol 6-hydroxylase (prephenate) UbiU: FORC2_3637; 2-(all-trans-polyprenyl)phenol 6-hydroxylase (prephenate) UbiV: FORC2_3638.
7. 2-Methoxy-6-all-trans-polyprenyl-1,4-benzoquinol <=> 5-Methoxy-2-methyl-3-(all-trans-polyprenyl)benzene-1,4-diol. Reaction R09737 (FORC2_3847), as in step 7 of reaction sequence 6.
8. 5-Methoxy-2-methyl-3-(all-trans-polyprenyl)benzene-1,4-diol <=> 3-Demethylubiquinol. 5-Methoxy-2-methyl-3-(all-trans-polyprenyl)benzene-1,4-diol + Prephenate + Acceptor <=> 3-Demethylubiquinol + Phenylpyruvate + CO2 + Reduced acceptor (R13441, EC 1.97.1.15). Catalysed by 2-(all-trans-polyprenyl)phenol 6-hydroxylase (prephenate) UbiU: FORC2_3637; 2-(all-trans-polyprenyl)phenol 6-hydroxylase (prephenate) UbiV: FORC2_3638.
9. 3-Demethylubiquinol <=> Ubiquinol. Reaction R12657 (FORC2_1432), as in step 9 of reaction sequence 6.

Reaction sequence 9
1. Phosphoenolpyruvate + D-Erythrose 4-phosphate <=> 2-Dehydro-3-deoxy-D-arabino-heptonate 7-phosphate. Phosphoenolpyruvate + D-Erythrose 4-phosphate + H2O <=> 2-Dehydro-3-deoxy-D-arabino-heptonate 7-phosphate + Orthophosphate (R01826, EC 2.5.1.54). Catalysed by 3-deoxy-7-phosphoheptulonate synthase: FORC2_2201, FORC2_2905, FORC2_3222.
2. 2-Dehydro-3-deoxy-D-arabino-heptonate 7-phosphate <=> 3-Dehydroquinate. 2-Dehydro-3-deoxy-D-arabino-heptonate 7-phosphate <=> 3-Dehydroquinate + Orthophosphate (R03083, EC 4.2.3.4). Catalysed by 3-dehydroquinate synthase: FORC2_0220.
3. 3-Dehydroquinate <=> 3-Dehydroshikimate. 3-Dehydroquinate <=> 3-Dehydroshikimate + H2O (R03084, EC 4.2.1.10). Catalysed by 3-dehydroquinate dehydratase II: FORC2_0392.
4. 3-Dehydroshikimate <=> Shikimate. Shikimate + NADP+ <=> 3-Dehydroshikimate + NADPH + H+ (R02413, EC 1.1.1.25). Catalysed by shikimate dehydrogenase: FORC2_0309, FORC2_1677.
5. Shikimate <=> Shikimate 3-phosphate. ATP + Shikimate <=> ADP + Shikimate 3-phosphate (R02412, EC 2.7.1.71). Catalysed by shikimate kinase: FORC2_0219, FORC2_3144.
6. Shikimate 3-phosphate <=> 5-O-(1-Carboxyvinyl)-3-phosphoshikimate. Phosphoenolpyruvate + Shikimate 3-phosphate <=> Orthophosphate + 5-O-(1-Carboxyvinyl)-3-phosphoshikimate (R03460, EC 2.5.1.19). Catalysed by 3-phosphoshikimate 1-carboxyvinyltransferase: FORC2_1567.
7. 5-O-(1-Carboxyvinyl)-3-phosphoshikimate <=> Chorismate. 5-O-(1-Carboxyvinyl)-3-phosphoshikimate <=> Chorismate + Orthophosphate (R01714, EC 4.2.3.5). Catalysed by chorismate synthase: FORC2_1331.

Reaction sequence 10
1. Chorismate <=> Anthranilate. Chorismate + Ammonia <=> Anthranilate + Pyruvate + H2O (R00985, EC 4.1.3.27). Catalysed by anthranilate synthase component I: FORC2_1963; anthranilate synthase component II: FORC2_1962. Alternatively: Chorismate + L-Glutamine <=> Anthranilate + Pyruvate + L-Glutamate (R00986, EC 4.1.3.27). Catalysed by anthranilate synthase component I: FORC2_1963; anthranilate synthase component II: FORC2_1962.
2. Anthranilate <=> N-(5-Phospho-D-ribosyl)anthranilate. N-(5-Phospho-D-ribosyl)anthranilate + Diphosphate <=> Anthranilate + 5-Phospho-alpha-D-ribose 1-diphosphate (R01073, EC 2.4.2.18). Catalysed by anthranilate phosphoribosyltransferase: FORC2_1961.
3. N-(5-Phospho-D-ribosyl)anthranilate <=> 1-(2-Carboxyphenylamino)-1-deoxy-D-ribulose 5-phosphate (R03509, EC 5.3.1.24). Catalysed by indole-3-glycerol phosphate synthase / phosphoribosylanthranilate isomerase: FORC2_1960.
4. 1-(2-Carboxyphenylamino)-1-deoxy-D-ribulose 5-phosphate <=> Indoleglycerol phosphate. 1-(2-Carboxyphenylamino)-1-deoxy-D-ribulose 5-phosphate <=> Indoleglycerol phosphate + CO2 + H2O (R03508, EC 4.1.1.48). Catalysed by indole-3-glycerol phosphate synthase / phosphoribosylanthranilate isomerase: FORC2_1960.
5. Indoleglycerol phosphate <=> L-Tryptophan. L-Serine + Indoleglycerol phosphate <=> L-Tryptophan + D-Glyceraldehyde 3-phosphate + H2O (R02722, EC 4.2.1.20). Catalysed by tryptophan synthase alpha chain: FORC2_1958; tryptophan synthase beta chain: FORC2_1959.

Reaction sequence 11
1. Acetyl-CoA + Oxaloacetate <=> Citrate. Citrate + CoA <=> Acetyl-CoA + H2O + Oxaloacetate (R00351, EC 2.3.3.1). Catalysed by citrate synthase: FORC2_2929.
2. Citrate <=> cis-Aconitate. Citrate <=> cis-Aconitate + H2O (R01325, EC 4.2.1.3). Catalysed by aconitate hydratase 2 / 2-methylisocitrate dehydratase: FORC2_3396; aconitate hydratase A / 2-methylisocitrate dehydratase: FORC2_1987.
3. cis-Aconitate <=> Isocitrate. Isocitrate <=> cis-Aconitate + H2O (R01900, EC 4.2.1.3). Catalysed by aconitate hydratase 2 / 2-methylisocitrate dehydratase: FORC2_3396; aconitate hydratase A / 2-methylisocitrate dehydratase: FORC2_1987.
4. Isocitrate <=> Glyoxylate. Isocitrate <=> Succinate + Glyoxylate (R00479, EC 4.1.3.1). Catalysed by isocitrate/methylisocitrate lyase: FORC2_0313.
5. Acetyl-CoA + Glyoxylate <=> (S)-Malate. (S)-Malate + CoA <=> Acetyl-CoA + H2O + Glyoxylate (R00472, EC 2.3.3.9). Catalysed by malate synthase: FORC2_0312.
6. (S)-Malate <=> Oxaloacetate. (S)-Malate + NAD+ <=> Oxaloacetate + NADH + H+ (R00342, EC 1.1.1.37). Catalysed by malate dehydrogenase: FORC2_3672.

Reaction sequence 12
1. L-Aspartate <=> 4-Phospho-L-aspartate. ATP + L-Aspartate <=> ADP + 4-Phospho-L-aspartate (R00480, EC 2.7.2.4). Catalysed by aspartate kinase: FORC2_0320; bifunctional aspartokinase / homoserine dehydrogenase 1: FORC2_3495; bifunctional aspartokinase / homoserine dehydrogenase 2: FORC2_3986.
2. 4-Phospho-L-aspartate <=> L-Aspartate 4-semialdehyde. L-Aspartate 4-semialdehyde + Orthophosphate + NADP+ <=> 4-Phospho-L-aspartate + NADPH + H+ (R02291, EC 1.2.1.11). Catalysed by aspartate-semialdehyde dehydrogenase: FORC2_0178.
3. L-Aspartate 4-semialdehyde <=> L-Homoserine. L-Homoserine + NAD+ <=> L-Aspartate 4-semialdehyde + NADH + H+ (R01773, EC 1.1.1.3). Catalysed by bifunctional aspartokinase / homoserine dehydrogenase 1: FORC2_3495; bifunctional aspartokinase / homoserine dehydrogenase 2: FORC2_3986. Alternatively: L-Homoserine + NADP+ <=> L-Aspartate 4-semialdehyde + NADPH + H+ (R01775, EC 1.1.1.3). Catalysed by bifunctional aspartokinase / homoserine dehydrogenase 1: FORC2_3495; bifunctional aspartokinase / homoserine dehydrogenase 2: FORC2_3986.
4. L-Homoserine <=> O-Phospho-L-homoserine. ATP + L-Homoserine <=> ADP + O-Phospho-L-homoserine (R01771, EC 2.7.1.39). Catalysed by homoserine kinase: FORC2_3494.
5. O-Phospho-L-homoserine <=> L-Threonine. O-Phospho-L-homoserine + H2O <=> L-Threonine + Orthophosphate (R01466, EC 4.2.3.1). Catalysed by threonine synthase: FORC2_3493.

Reaction sequence 13
1. L-Valine <=> 3-Methyl-2-oxobutanoic acid. Reaction R01214 (FORC2_3949), as in step 5 of reaction sequence 2.
2. 3-Methyl-2-oxobutanoic acid <=> 2-Dehydropantoate. 5,10-Methylenetetrahydrofolate + 3-Methyl-2-oxobutanoic acid + H2O <=> Tetrahydrofolate + 2-Dehydropantoate (R01226, EC 2.1.2.11). Catalysed by 3-methyl-2-oxobutanoate hydroxymethyltransferase: FORC2_3377.
3. 2-Dehydropantoate <=> (R)-Pantoate. (R)-Pantoate + NADP+ <=> 2-Dehydropantoate + NADPH + H+ (R02472, EC 1.1.1.169). Catalysed by 2-dehydropantoate 2-reductase: FORC2_2637, FORC2_3110.
4. New starting compound: L-Aspartate <=> beta-Alanine. L-Aspartate <=> beta-Alanine + CO2 (R00489, EC 4.1.1.11, 4.1.1.15). Catalysed by aspartate 1-decarboxylase: FORC2_3379; glutamate decarboxylase: FORC2_0524.
5. (R)-Pantoate + beta-Alanine <=> Pantothenate. ATP + (R)-Pantoate + beta-Alanine <=> AMP + Diphosphate + Pantothenate (R02473, EC 6.3.2.1). Catalysed by pantoate--beta-alanine ligase: FORC2_3378.

Reaction sequence 14
1. 3-Methyl-2-oxobutanoic acid + Acetyl-CoA <=> alpha-Isopropylmalate. alpha-Isopropylmalate + CoA <=> Acetyl-CoA + 3-Methyl-2-oxobutanoic acid + H2O (R01213, EC 2.3.3.13). Catalysed by 2-isopropylmalate synthase: FORC2_3441.

The pathway described above: Biosynthesis of secondary metabolites - Yersinia enterocolitica FORC_002
KEGG pathway yef01110
Class: Pathway map
